CLasA4_BM7 (cristalzucsd/Liberibacter): Glycolysis
Organism: an organism or community that the file does not name
10 reactions and 7 genes.

- NADP+ + Beta D glucose 6 phosphate -> NADPH + H+ + 6-phospho-D-glucono-1,5-lactone in the cytosol. Beta-D-Glucose-6-phosphate NADP+ 1-oxoreductase (EC 1.1.1.363, 1.1.1.49), encoded by VBICanLib130745_0747.
- H2O + 6-phospho-D-glucono-1,5-lactone -> H+ + 6-Phospho-D-gluconate in the cytosol. 6-phosphogluconolactonase (EC 3.1.1.31), encoded by VBICanLib130745_0746.
- H+ + UTP + D-Glucose 1-phosphate <-> Diphosphate + UDPglucose in the cytosol. UTP-glucose-1-phosphate uridylyltransferase (irreversible) (EC 2.7.7.64, 2.7.7.9), encoded by VBICanLib130745_0272.
- D-Glucose [extracellular space] <-> D-Glucose [periplasm]. Glucose transport via diffusion (extracellular to periplasm), no gene assigned.
- ATP + D-Glucose -> H+ + ADP + D-Glucose 6-phosphate in the cytosol. Hexokinase (D-glucose:ATP) (EC 2.7.1.1, 2.7.1.2), encoded by VBICanLib130745_0175.
- NADP+ + D-Glucose 6-phosphate -> NADPH + H+ + 6-phospho-D-glucono-1,5-lactone in the cytosol. Glucose 6-phosphate dehydrogenase (EC 1.1.1.363, 1.1.1.49), encoded by VBICanLib130745_0747.
- D-Glucose 6-phosphate <-> D-Fructose 6-phosphate in the cytosol. Glucose-6-phosphate isomerase (EC 5.3.1.9), no gene assigned.
- D-Glucose 1-phosphate <-> D-Glucose 6-phosphate in the cytosol. Phosphoglucomutase (EC 5.4.2.2, 5.4.2.5, 5.4.2.8), encoded by VBICanLib130745_1058.
- NAD+ + L-Malate -> CO2 + NADH + Pyruvate in the cytosol. Malic enzyme (NAD) (EC 1.1.1.38, 1.1.1.39), encoded by VBICanLib130745_0017.
- CoA + NAD+ + Pyruvate -> CO2 + NADH + Acetyl-CoA in the cytosol. Pyruvate dehydrogenase (EC 1.2.1, 1.2.1.51, 1.2.4.1), encoded by VBICanLib130745_0569.